AGORA2 Bacillus atrophaeus UCMB 5137: Phenylpropanoid biosynthesis
Organism: Bacillus atrophaeus UCMB 5137
4 reactions and 2 genes.

1. Coniferyl aldehyde:NADP oxidoreductase (CALDHOR)
   Coniferaldehyde + H2O + NADP+ <-> Ferulate + 2 H+ + NADPH  (cytosol)
   Genes: D068_RS13555 or WP_010789390.1

2. Coniferyl aldehyde:NAD oxidoreductase (CALDOR)
   Coniferaldehyde + H2O + NAD+ <-> Ferulate + 2 H+ + NADH  (cytosol)
   Genes: D068_RS13555 or WP_010789390.1

3. sinapoyl aldehyde:NADP oxidoreductase (SALDOR)
   H2O + NADP+ + Sinapaldehyde <-> 2 H+ + NADPH + Sinapate  (cytosol)
   Genes: D068_RS13555 or WP_010789390.1

4. sinapoyl aldehyde:NAD oxidoreductase (SPLALDOR)
   H2O + NAD+ + Sinapaldehyde <-> 2 H+ + NADH + Sinapate  (cytosol)
   Genes: D068_RS13555 or WP_010789390.1

Genes: D068_RS13555, WP_010789390.1